Riboflavin, FMN and FAD metabolism in Vibrio vulnificus YJ016
Subsystem of Vibrio vulnificus YJ016 SEED model (ModelSEED/ProjectNotebooks), a genome-scale metabolic model of Vibrio vulnificus YJ016. It holds 8 reactions and 7 genes.

reaction | equation | compartment | EC | gene rule | PMID
rxn00300: GTP 7,8-8,9-dihydrolase (pyrophosphate-forming) | 3 H2O + GTP -> PPi + Formate + H+ + 2,5-Diamino-6-(5'-phosphoribosylamino)-4-pyrimidineone | cytosol | 3.5.4.25 | peg.5102 or peg.5317 or peg.5575 | -
rxn02475: 2,5-Diamino-6-hydroxy-4-(5-phosphoribosylamino)-pyrimidine | H2O + H+ + 2,5-Diamino-6-(5'-phosphoribosylamino)-4-pyrimidineone -> NH3 + 5-Amino-6--5-phosphoribosylaminouracil | cytosol | 3.5.4.26 | peg.929 | -
rxn02474: 5-amino-6-(5-phosphoribitylamino)uracil:NADP+ 1'-oxidoreductase | NADP + 5-Amino-6--5-phosphoribitylaminouracil <-> NADPH + H+ + 5-Amino-6--5-phosphoribosylaminouracil | cytosol | 1.1.1.193 | peg.929 | -
rxn05040: 3,4-Dihydroxy-2-butanone 4-phosphate synthase | D-Ribulose5-phosphate -> Formate + H+ + 3-4-dihydroxy-2-butanone4-phosphate | cytosol | 4.1.99.12 | peg.5575 | -
rxn03080: 6,7-Dimethyl-8-(1-D-ribityl)lumazine:6,7-dimethyl-8-(1-D-ribityl) | 4--1-D-Ribitylamino-5-aminouracil + 3-4-dihydroxy-2-butanone4-phosphate <-> 2 H2O + Phosphate + H+ + 6-7-Dimethyl-8--1-D-ribityllumazine | cytosol | 2.5.1.9 | peg.5224 | -
rxn00048: 6,7-Dimethyl-8-(1-D-ribityl)lumazine:6,7-dimethyl-8-(1-D-ribityl) | 2 6-7-Dimethyl-8--1-D-ribityllumazine -> Riboflavin + 4--1-D-Ribitylamino-5-aminouracil | cytosol | 2.5.1.9 | peg.5047 | -
rxn00392: ATP:riboflavin 5'-phosphotransferase | ATP + Riboflavin <-> ADP + FMN | cytosol | 2.7.1.26 | peg.5077 | -
rxn00122: ATP:FMN adenylyltransferase | ATP + FMN -> PPi + FAD | cytosol | 2.7.7.2 | peg.5077 | -

Genes: peg.5047, peg.5102, peg.5317, peg.5575, peg.5224, peg.929, peg.5077